One subsystem of Path2Models BMID000000140235, a genome-scale metabolic model of Bdellovibrio bacteriovorus (strain ATCC 15356 / DSM 50701 / NCIB 9529 / HD100): 32 reactions and 25 genes.
The model assigns no subsystems; reactions are grouped by the KEGG pathway of their KEGG reaction, so a group may be only a fragment of its pathway. Arrows are two-way because the pipeline did not curate directions.

- acetoacetate + succinyl-CoA(5-) <=> acetoacetyl-CoA(4-) + succinate(2-) in the intracellular. succinyl-CoA:acetoacetate CoA-transferase (EC 2.8.3.5), encoded by BD_RS09570 or BD_RS09575.
- CoA + acetoacetyl-CoA(4-) <=> 2 acetyl-CoA(4-) in the intracellular. Acetyl-CoA:acetyl-CoA C-acetyltransferase (EC 2.3.1.16, 2.3.1.9), encoded by BD_RS01860 or BD_RS09450 or BD_RS09565.
- acetoacetate + acetyl-CoA(4-) <=> (3S)-3-hydroxy-3-methylglutaryl-CoA(5-) in the intracellular. (S)-3-hydroxy-3-methylglutaryl-CoA acetoacetate-lyase (acetyl-CoA-forming) (EC 4.1.3.4), encoded by BD_RS16365.
- CoA + 2-methylacetoacetyl-CoA(4-) <=> acetyl-CoA(4-) + propionyl-CoA(4-) in the intracellular. acetyl-CoA:propanoyl-CoA 2-C-acetyltransferase (EC 2.3.1.16, 2.3.1.9), encoded by BD_RS08365.
- H(+) + (S)-methylmalonyl-CoA(5-) + ADP + phosphate <=> ATP + bicarbonate + propionyl-CoA(4-) in the intracellular. Propanoyl-CoA:carbon-dioxide ligase (ADP-forming) (EC 6.4.1.3), encoded by BD_RS17660.
- H(+) + ADP + phosphate + 3-methylglutaconyl-CoA <=> ATP + 3-methylbut-2-enoyl-CoA + bicarbonate in the intracellular. 3-Methylcrotonoyl-CoA:carbon-dioxide ligase (ADP-forming) (EC 6.4.1.4), encoded by BD_RS16385.
- H2O + 3-methylbut-2-enoyl-CoA <=> 3-hydroxyisovaleryl-CoA in the intracellular. 3-Hydroxyisopentyl-CoA hydro-lyase (EC 4.2.1.17), encoded by BD_RS08370.
- H(+) + isovaleryl-CoA + FAD <=> H(+) + FADH2 + 3-methylbut-2-enoyl-CoA in the intracellular. 3-methylbutanoyl-CoA:(acceptor) 2,3-oxidoreductase (EC 1.3.8.4, 1.3.8.7, 1.3.99.10, 1.3.99.3), encoded by BD_RS05475.
- CoA + NAD(+) + (S)-methylmalonate semialdehyde <=> NADH(2-) + CO(2) + propionyl-CoA(4-) in the intracellular. (S)-Methylmalonate semialdehyde:NAD+ oxidoreductase (CoA-propanoylating) (EC 1.2.1.27), encoded by BD_RS06960.
- 2 H(+) + (S)-3-methyl-2-oxovalerate + Thiamine diphosphate <=> CO(2) + 2-Methyl-1-hydroxybutyl-TPP in the intracellular. R07603 (EC 1.2.4.4), encoded by BD_RS04475 or BD_RS04480 or lpdA or lpdA.
- H(+) + [Dihydrolipoyllysine-residue (2-methylpropanoyl)transferase] S-(2-methylbutanoyl)dihydrolipoyllysine + Thiamine diphosphate <=> 2-Methyl-1-hydroxybutyl-TPP + Enzyme N6-(lipoyl)lysine in the intracellular. R07604 (EC 1.2.4.4), encoded by BD_RS04475 or BD_RS04480 or lpdA or lpdA.
- H(+) + NADH(2-) + Enzyme N6-(lipoyl)lysine <=> dihydrolipoylprotein + NAD(+) in the intracellular. enzyme N6-(dihydrolipoyl)lysine:NAD+ oxidoreductase (EC 1.8.1.4), encoded by lpdA or lpdA or BD_RS12490 or odhB or BD_RS04475 or BD_RS04480 or BD_RS01815 or BD_RS03565.
- dihydrolipoylprotein + 2-methylbutanoyl-CoA <=> CoA + [Dihydrolipoyllysine-residue (2-methylpropanoyl)transferase] S-(2-methylbutanoyl)dihydrolipoyllysine in the intracellular. (S)-2-methylbutanoyl-CoA:enzyme N6-(dihydrolipoyl)lysine S-(2-methylbutanoyl)transferase (EC 2.3.1.168), encoded by lpdA or BD_RS04475 or BD_RS04480 or lpdA.
- H2O + (3R)-beta-leucine zwitterion + NAD(+) <=> H(+) + NADH(2-) + NH4(+) + 3-oxo-4-methylpentanoate in the intracellular. (3R)-beta-leucine:NAD+ oxidoreductase(deaminating) (EC 1.4.1.9), encoded by BD_RS09250.
- H(+) + NADH(2-) + NH4(+) + 4-methyl-2-oxopentanoate <=> L-leucine zwitterion + H2O + NAD(+) in the intracellular. L-leucine:NAD+ oxidoreductase (deaminating) (EC 1.4.1.9), encoded by BD_RS09250 or BD_RS05195 or BD_RS07915.
- 4-methyl-2-oxopentanoate + L-glutamate <=> L-leucine zwitterion + 2-oxoglutarate in the intracellular. L-Leucine:2-oxoglutarate aminotransferase (EC 2.6.1.42, 2.6.1.6, 2.6.1.67), encoded by BD_RS05195 or BD_RS07915 or BD_RS09250.
- 3-methyl-2-oxobutanoate + L-glutamate <=> L-valine zwitterion + 2-oxoglutarate in the intracellular. L-Valine:2-oxoglutarate aminotransferase (EC 2.6.1.42, 2.6.1.6), encoded by BD_RS05195 or BD_RS07915 or BD_RS09250.
- 2-oxoglutarate + L-isoleucine zwitterion <=> (S)-3-methyl-2-oxovalerate + L-glutamate in the intracellular. L-Isoleucine:2-oxoglutarate aminotransferase (EC 2.6.1.42, 2.6.1.67), encoded by BD_RS05195 or BD_RS07915 or BD_RS09250.
- H2O + L-isoleucine zwitterion + dioxygen <=> NH4(+) + hydrogen peroxide + (S)-3-methyl-2-oxovalerate in the intracellular. L-Isoleucine:oxygen oxidoreductase (deaminating) (EC 1.4.3.2), encoded by BD_RS05195 or BD_RS07915.
- H(+) + NADH(2-) + NH4(+) + 3-methyl-2-oxobutanoate <=> L-valine zwitterion + H2O + NAD(+) in the intracellular. L-Valine:NAD+ oxidoreductase(deaminating) (EC 1.4.1.23, 1.4.1.9), encoded by BD_RS09250 or BD_RS05195 or BD_RS07915.
- 3-hydroxy-2-isobutyrate + NAD(+) <=> H(+) + NADH(2-) + (S)-methylmalonate semialdehyde in the intracellular. 3-Hydroxy-2-methylpropanoate:NAD+ oxidoreductase (EC 1.1.1.31, 1.1.1.35), encoded by BD_RS08370.
- H2O + NAD(+) + (S)-methylmalonate semialdehyde <=> 2 H(+) + NADH(2-) + methylmalonate(2-) in the intracellular. (S)-Methylmalonate semialdehyde:NAD+ oxidoreductase (EC 1.2.1.3), encoded by BD_RS10365.
- H(+) + NADH(2-) + 2-methylacetoacetyl-CoA(4-) <=> (2S,3S)-3-hydroxy-2-methylbutanoyl-CoA(4-) + NAD(+) in the intracellular. (2S,3S)-3-hydroxy-2-methylbutanoyl-CoA:NAD+ oxidoreductase (EC 1.1.1.178, 1.1.1.35), encoded by BD_RS08370.
- H2O + 2-methylbut-2-enoyl-CoA <=> (2S,3S)-3-hydroxy-2-methylbutanoyl-CoA(4-) in the intracellular. (2S,3S)-3-Hydroxy-2-methylbutanoyl-CoA hydro-liase (EC 4.2.1.17), encoded by BD_RS08370.
- H(+) + [Dihydrolipoyllysine-residue (2-methylpropanoyl)transferase] S-(2-methylpropanoyl)dihydrolipoyllysine + Thiamine diphosphate <=> 2-Methyl-1-hydroxypropyl-TPP + Enzyme N6-(lipoyl)lysine in the intracellular. R07600 (EC 1.2.4.4), encoded by BD_RS04475 or BD_RS04480.
- 2 H(+) + 3-methyl-2-oxobutanoate + Thiamine diphosphate <=> CO(2) + 2-Methyl-1-hydroxypropyl-TPP in the intracellular. R07599 (EC 1.2.4.4), encoded by BD_RS04475 or BD_RS04480.
- 2 H(+) + 4-methyl-2-oxopentanoate + Thiamine diphosphate <=> CO(2) + 3-Methyl-1-hydroxybutyl-TPP in the intracellular. R07601 (EC 1.2.4.4), encoded by BD_RS04475 or BD_RS04480.
- H(+) + [Dihydrolipoyllysine-residue (2-methylpropanoyl)transferase] S-(3-methylbutanoyl)dihydrolipoyllysine + Thiamine diphosphate <=> 3-Methyl-1-hydroxybutyl-TPP + Enzyme N6-(lipoyl)lysine in the intracellular. R07602 (EC 1.2.4.4), encoded by BD_RS04475 or BD_RS04480.
- succinyl-CoA(5-) <=> (R)-methylmalonyl-CoA(5-) in the intracellular. (R)-Methylmalonyl-CoA CoA-carbonylmutase (EC 5.4.99.2), encoded by icmF.
- H2O + methacrylyl-CoA <=> (S)-3-hydroxyisobutyryl-CoA in the intracellular. (S)-3-Hydroxyisobutyryl-CoA hydro-lyase (EC 4.2.1.17), encoded by BD_RS08370.
- AH2 + methacrylyl-CoA <=> isobutyryl-CoA + an oxidized electron acceptor in the intracellular. 2-methylpropanoyl-CoA:(acceptor) 2,3-oxidoreductase (EC 1.3.8.1, 1.3.8.7, 1.3.99.-, 1.3.99.12), encoded by BD_RS08990.
- AH2 + 2-methylbut-2-enoyl-CoA <=> 2-methylbutanoyl-CoA + an oxidized electron acceptor in the intracellular. (S)-2-methylbutanoyl-CoA:acceptor 2,3-oxidoreductase (EC 1.3.8.1, 1.3.8.7, 1.3.99.12, 1.3.99.2, 1.3.99.3), encoded by BD_RS08990.

Subsystem: Valine, leucine and isoleucine degradation